# Cardiolipin Biosynthesis CL(10:0/11:0/a-15:0/i-19:0) (SMP0176193, PW177885)

Organism: Homo sapiens
Category: Metabolite Pathway / Metabolic

## Description
Cardiolipin (CL) is an important component of the inner mitochondrial membrane where it constitutes about 20% of the total lipid composition. It is essential for the optimal function of numerous enzymes that are involved in mitochondrial energy metabolism (Wikipedia). Cardiolipin biosynthesis occurs mainly in the mitochondria, but there also exists an alternative synthesis route for CDP-diacylglycerol that takes place in the endoplasmic reticulum. This second route may supplement this pathway. All membrane-localized enzymes are coloured dark green in the image. First, dihydroxyacetone phosphate (or glycerone phosphate) from glycolysis is used by the cytosolic enzyme glycerol-3-phosphate dehydrogenase [NAD(+)] to synthesize sn-glycerol 3-phosphate. Second, the mitochondrial outer membrane enzyme glycerol-3-phosphate acyltransferase esterifies an acyl-group to the sn-1 position of sn-glycerol 3-phosphate to form 1-acyl-sn-glycerol 3-phosphate (lysophosphatidic acid or LPA). Third, the enzyme 1-acyl-sn-glycerol-3-phosphate acyltransferase converts LPA into phosphatidic acid (PA or 1,2-diacyl-sn-glycerol 3-phosphate) by esterifying an acyl-group to the sn-2 position of the glycerol backbone. PA is then transferred to the inner mitochondrial membrane to continue cardiolipin synthesis. Fourth, magnesium-dependent phosphatidate cytidylyltransferase catalyzes the conversion of PA into CDP-diacylglycerol. Fifth, CDP-diacylglycerol--glycerol-3-phosphate 3-phosphatidyltransferase synthesizes phosphatidylglycerophosphate (PGP). Sixth, phosphatidylglycerophosphatase and protein-tyrosine phosphatase dephosphorylates PGP to form phosphatidylglycerol (PG). Last, cardiolipin synthase catalyzes the synthesis of cardiolipin by transferring a phosphatidyl group from a second CDP-diacylglycerol to PG. It requires a divalent metal cation cofactor.

## Proteins
Glycerol-3-phosphate dehydrogenase [NAD(+)], cytoplasmic (GPD1, P21695); 1-Acyl-sn-glycerol-3-phosphate acyltransferase epsilon (AGPAT5, Q9NUQ2); Phosphatidate cytidylyltransferase 2 (CDS2, O95674); CDP-diacylglycerol--glycerol-3-phosphate 3-phosphatidyltransferase, mitochondrial (PGS1, Q32NB8); Phosphatidylglycerophosphatase and protein-tyrosine phosphatase 1 (PTPMT1, Q8WUK0); Cardiolipin synthase (CRLS1, Q9UJA2); Glycerol-3-phosphate acyltransferase

## Genes in the diagram
GPAM

## Metabolites
CDP-DG(a-15:0/i-19:0); Coenzyme A; Cytidine monophosphate; Cytidine triphosphate; Decanoyl-CoA; Dihydroxyacetone phosphate; Glycerol 3-phosphate; Hydrogen Ion; LysoPA(10:0/0:0); NAD; NADH; PG(16:0/16:0); Phosphate; Pyrophosphate; Undecanoyl-CoA; Water

## Reactions among these elements
1. Dihydroxyacetone phosphate + NADH => Glycerol 3-phosphate + NAD; enzyme: Glycerol-3-phosphate dehydrogenase [NAD(+)], cytoplasmic (GPD1)
2. Decanoyl-CoA + Glycerol 3-phosphate => Coenzyme A + LysoPA(10:0/0:0); enzyme: Glycerol-3-phosphate acyltransferase (GPAM), glycerol-3-phosphate acyltransferase

## References
PMID 16678169, PMID 21173190, PMID 22409430, PMID 18238778, PMID 24549054, PMID 7772607, PMID 14702039, PMID 17974005